Purine and Pyrimidine Biosynthesis in Streptococcus cristatus AS 1 3089
Subsystem of EMBL GEMs Streptococcus cristatus AS 1 3089, a genome-scale metabolic model of Streptococcus cristatus AS 1 3089. It holds 21 reactions and 21 genes.
The model file names no subsystems; reactions are grouped by the subsystem or pathway that their identifiers have in BiGG, VMH, KEGG or MetaCyc, so a group may be only a fragment of its pathway.

- 5-amino-1-(5-phospho-D-ribosyl)imidazole + ATP + Bicarbonate -> 5-phosphoribosyl-5-carboxyaminoimidazole + ADP + H+ + Phosphate in the cytosol. Phosphoribosylaminoimidazole carboxylase (EC 6.3.4.18), encoded by WP_015604181.1.
- 5-amino-1-(5-phospho-D-ribosyl)imidazole-4-carboxylate <-> 5-phosphoribosyl-5-carboxyaminoimidazole in the cytosol. Phosphoribosylaminoimidazole carboxylase (mutase rxn) (EC 5.4.99.18), no gene assigned.
- L-Aspartate + Carbamoyl phosphate -> N-Carbamoyl-L-aspartate + H+ + Phosphate in the cytosol. Aspartate carbamoyltransferase (EC 2.1.3.2), encoded by WP_015604819.1.
- (S)-Dihydroorotate + H2O <-> N-Carbamoyl-L-aspartate + H+ in the cytosol. Dihydroorotase (EC 3.5.2.3), encoded by WP_015604615.1.
- (S)-Dihydroorotate + O2 -> Hydrogen peroxide + Orotate in the cytosol. Dihydoorotic acid dehydrogenase  irreversible (EC 1.3.99.11), encoded by WP_015605588.1 or (WP_015604611.1 and WP_041826780.1).
- Orotidine 5'-phosphate + Diphosphate <-> Orotate + 5-Phospho-alpha-D-ribose 1-diphosphate in the cytosol. Orotate phosphoribosyltransferase (EC 2.4.2.10), encoded by WP_015604613.1.
- L-Glutamine + H2O + 5-Phospho-alpha-D-ribose 1-diphosphate -> L-Glutamate + Diphosphate + 5-Phospho-beta-D-ribosylamine in the cytosol. Glutamine phosphoribosyldiphosphate amidotransferase (EC 2.4.2.14), encoded by WP_015605803.1.
- ATP + Glycine + 5-Phospho-beta-D-ribosylamine <-> ADP + N1-(5-Phospho-D-ribosyl)glycinamide + H+ + Phosphate in the cytosol. Phosphoribosylglycinamide synthase (EC 6.3.4.13), encoded by WP_015604179.1.
- 10-Formyltetrahydrofolate + N1-(5-Phospho-D-ribosyl)glycinamide <-> N2-Formyl-N1-(5-phospho-D-ribosyl)glycinamide + H+ + 5,6,7,8-Tetrahydrofolate in the cytosol. Phosphoribosylglycinamide formyltransferase (EC 2.1.2.2), encoded by WP_015605801.1.
- ATP + N2-Formyl-N1-(5-phospho-D-ribosyl)glycinamide + L-Glutamine + H2O -> ADP + 2-(Formamido)-N1-(5-phospho-D-ribosyl)acetamidine + L-Glutamate + H+ + Phosphate in the cytosol. Phosphoribosylformylglycinamidine synthase (EC 6.3.5.3), encoded by WP_015605804.1.
- 10-Formyltetrahydrofolate + 5-Amino-1-(5-Phospho-D-ribosyl)imidazole-4-carboxamide <-> 5-Formamido-1-(5-phospho-D-ribosyl)imidazole-4-carboxamide + 5,6,7,8-Tetrahydrofolate in the cytosol. Phosphoribosylaminoimidazolecarboxamide formyltransferase (EC 2.1.2.3), encoded by WP_015605799.1.
- H+ + Orotidine 5'-phosphate -> CO2 + UMP in the cytosol. Orotidine-5'-phosphate decarboxylase (EC 4.1.1.23), encoded by WP_015604612.1.
- 5-amino-1-(5-phospho-D-ribosyl)imidazole-4-carboxylate + L-Aspartate + ATP -> (S)-2-[5-Amino-1-(5-phospho-D-ribosyl)imidazole-4-carboxamido]succinate + ADP + H+ + Phosphate in the cytosol. Phosphoribosylaminoimidazolesuccinocarboxamide synthase (EC 6.3.2.6), encoded by WP_015605806.1.
- (S)-2-[5-Amino-1-(5-phospho-D-ribosyl)imidazole-4-carboxamido]succinate <-> 5-Amino-1-(5-Phospho-D-ribosyl)imidazole-4-carboxamide + Fumarate in the cytosol. Adenylosuccinate lyase (EC 4.3.2.2), encoded by WP_015604189.1.
- N6-(1,2-Dicarboxyethyl)-AMP <-> AMP + Fumarate in the cytosol. Adenylsuccinate lyase (EC 4.3.2.2), encoded by WP_015604189.1.
- (S)-Dihydroorotate + Fumarate -> Orotate + Succinate in the cytosol. Fumarate dependent DHORD (EC 1.3.98.1), encoded by WP_015605588.1.
- L-Aspartate + GTP + IMP -> N6-(1,2-Dicarboxyethyl)-AMP + GDP + 2 H+ + Phosphate in the cytosol. Adenylosuccinate synthase (EC 6.3.4.4), encoded by WP_015605895.1.
- DATP + GMP <-> DADP + GDP in the cytosol. Guanylate kinase  GMPdATP (EC 2.7.4.8), encoded by WP_015605614.1.
- GMP + 2 H+ + NADPH -> IMP + NADP+ + Ammonium in the cytosol. GMP reductase (EC 1.7.1.7), encoded by WP_015604733.1.
- H2O + IMP + NAD+ -> H+ + NADH + Xanthosine 5'-phosphate in the cytosol. IMP dehydrogenase (EC 1.1.1.205), encoded by WP_015604674.1 or WP_015606074.1.
- ATP + L-Glutamine + H2O + Xanthosine 5'-phosphate -> AMP + L-Glutamate + GMP + 2 H+ + Diphosphate in the cytosol. GMP synthase (EC 6.3.5.2), encoded by WP_015604951.1.